One subsystem of Path2Models BMID000000140717, a genome-scale metabolic model of Desulfotalea psychrophila (strain LSv54 / DSM 12343): 6 reactions and 10 genes.
The model assigns no subsystems; reactions are grouped by the KEGG pathway of their KEGG reaction, so a group may be only a fragment of its pathway. Arrows are two-way because the pipeline did not curate directions.

1. R03898, EC 4.2.1.35
   H2O + citraconate(2-) ⇌ D-erythro-3-methylmalate(2-)  (intracellular)
   Genes: DP1957 or DP1958

2. (2R,3S)-3-methylmalate:NAD+ oxidoreductase, EC 1.1.1.85, 1.1.1.n5
   NADH(2-) + CO(2) + 2-oxobutanoate ⇌ D-erythro-3-methylmalate(2-) + NAD(+)  (intracellular)
   Genes: DP1284

3. (R)-2-Methylmalate hydro-lyase, EC 4.2.1.35
   H2O + citraconate(2-) ⇌ D-citramalate(2-)  (intracellular)
   Genes: DP1957 or DP1958

4. pyruvate:pyruvate acetaldehydetransferase (decarboxylating), EC 2.2.1.6, 4.1.3.18
   H(+) + 2 pyruvate ⇌ CO(2) + 2-acetyllactate  (intracellular)
   Genes: DP2769 or DP2770 or MetaCyc_GJW5_1307_MONOMER or MetaCyc_GJW5_2853_MONOMER

5. 2-Acetolactate carboxy-lyase, EC 4.1.1.5
   H(+) + 2-acetyllactate ⇌ CO(2) + (R)-acetoin  (intracellular)
   Genes: MetaCyc_GJW5_1384_MONOMER

6. Itaconate:CoA ligase (ADP-forming), EC 6.2.1.5
   CoA + itaconate(2-) + ATP ⇌ itaconyl-CoA(5-) + ADP + phosphate  (intracellular)
   Genes: DP0284 or DP0286

Genes: DP1957, DP1958, DP1284, DP2769, DP2770, MetaCyc_GJW5_1307_MONOMER, MetaCyc_GJW5_2853_MONOMER, DP0284, DP0286, MetaCyc_GJW5_1384_MONOMER

Subsystem: C5-Branched dibasic acid metabolism